One subsystem of P1_A12 (Mvgnu/glyclact), a genome-scale metabolic model of an organism or community that the file does not name: 27 reactions and 35 genes.
The model file names no subsystems; reactions are grouped by the subsystem or pathway that their identifiers have in BiGG, VMH, KEGG or MetaCyc, so a group may be only a fragment of its pathway.

reaction | equation | compartment | EC | gene rule | PMID
Phosphoribosylaminoimidazole carboxylase (mutase rxn) | 5-amino-1-(5-phospho-D-ribosyl)imidazole-4-carboxylate <=> 5-phosphoribosyl-5-carboxyaminoimidazole | cytosol | 5.4.99.18 | NNCKHBMJ_01214 | -
Aspartate carbamoyltransferase | L-Aspartate + Carbamoyl phosphate => N-Carbamoyl-L-aspartate + H+ + Phosphate | cytosol | 2.1.3.2 | NNCKHBMJ_03663 or (NNCKHBMJ_03663 and NNCKHBMJ_03664) | -
Dihydroorotase | (S)-Dihydroorotate + H2O <=> N-Carbamoyl-L-aspartate + H+ | cytosol | 3.5.2.3 | NNCKHBMJ_00451 or NNCKHBMJ_03682 or NNCKHBMJ_04071 | -
CTP synthase (glutamine) | ATP + L-Glutamine + H2O + UTP => ADP + CTP + L-Glutamate + 2 H+ + Phosphate | cytosol | 6.3.4.2 | NNCKHBMJ_00597 or NNCKHBMJ_03102 | -
Dihydoorotic acid dehydrogenase (quinone8) | (S)-Dihydroorotate + Ubiquinone-8 => Orotate + Ubiquinol-8 | cytosol | - | NNCKHBMJ_00342 | -
Orotate phosphoribosyltransferase | Orotidine 5'-phosphate + Diphosphate <=> Orotate + 5-Phospho-alpha-D-ribose 1-diphosphate | cytosol | 2.4.2.10 | NNCKHBMJ_01632 | -
Glutamine phosphoribosyldiphosphate amidotransferase | L-Glutamine + H2O + 5-Phospho-alpha-D-ribose 1-diphosphate => L-Glutamate + Diphosphate + 5-Phospho-beta-D-ribosylamine | cytosol | 2.4.2.14 | NNCKHBMJ_02046 | -
Phosphoribosylglycinamide synthase | ATP + Glycine + 5-Phospho-beta-D-ribosylamine <=> ADP + N1-(5-Phospho-D-ribosyl)glycinamide + H+ + Phosphate | cytosol | 6.3.4.13 | NNCKHBMJ_04737 | -
Phosphoribosylglycinamide formyltransferase | 10-Formyltetrahydrofolate + N1-(5-Phospho-D-ribosyl)glycinamide <=> N2-Formyl-N1-(5-phospho-D-ribosyl)glycinamide + H+ + 5,6,7,8-Tetrahydrofolate | cytosol | 2.1.2.2 | NNCKHBMJ_04060 | -
Phosphoribosylformylglycinamidine synthase | ATP + N2-Formyl-N1-(5-phospho-D-ribosyl)glycinamide + L-Glutamine + H2O => ADP + 2-(Formamido)-N1-(5-phospho-D-ribosyl)acetamidine + L-Glutamate + 2 H+ + Phosphate | cytosol | 6.3.5.3 | NNCKHBMJ_01010 or NNCKHBMJ_03995 | -
Phosphoribosylaminoimidazole synthase | ATP + 2-(Formamido)-N1-(5-phospho-D-ribosyl)acetamidine => ADP + 5-amino-1-(5-phospho-D-ribosyl)imidazole + H+ + Phosphate | cytosol | 6.3.3.1 | NNCKHBMJ_04061 | -
Phosphoribosylaminoimidazole carboxylase | 5-amino-1-(5-phospho-D-ribosyl)imidazole + ATP + Bicarbonate => 5-phosphoribosyl-5-carboxyaminoimidazole + ADP + H+ + Phosphate | cytosol | 6.3.4.18 | NNCKHBMJ_01213 | -
Phosphoribosylaminoimidazolecarboxamide formyltransferase | 10-Formyltetrahydrofolate + 5-Amino-1-(5-Phospho-D-ribosyl)imidazole-4-carboxamide <=> 5-Formamido-1-(5-phospho-D-ribosyl)imidazole-4-carboxamide + 5,6,7,8-Tetrahydrofolate | cytosol | 2.1.2.3 | NNCKHBMJ_04738 | -
IMP cyclohydrolase | H2O + IMP <=> 5-Formamido-1-(5-phospho-D-ribosyl)imidazole-4-carboxamide | cytosol | 2.1.2.3, 3.5.4.10 | NNCKHBMJ_04738 | -
GAR transformylase-T | ATP + Formate + N1-(5-Phospho-D-ribosyl)glycinamide => ADP + N2-Formyl-N1-(5-phospho-D-ribosyl)glycinamide + H+ + Phosphate | cytosol | 2.1.2.- | NNCKHBMJ_00556 | -
Dihydroorotic acid (menaquinone-8) | (S)-Dihydroorotate + Menaquinone 8 => Menaquinol 8 + Orotate | cytosol | - | NNCKHBMJ_00342 | -
Orotidine-5'-phosphate decarboxylase | H+ + Orotidine 5'-phosphate => CO2 + UMP | cytosol | 4.1.1.23 | NNCKHBMJ_02386 | -
Phosphoribosylaminoimidazolesuccinocarboxamide synthase | 5-amino-1-(5-phospho-D-ribosyl)imidazole-4-carboxylate + L-Aspartate + ATP => (S)-2-[5-Amino-1-(5-phospho-D-ribosyl)imidazole-4-carboxamido]succinate + ADP + H+ + Phosphate | cytosol | 6.3.2.6 | NNCKHBMJ_04076 | -
Adenylosuccinate lyase | (S)-2-[5-Amino-1-(5-phospho-D-ribosyl)imidazole-4-carboxamido]succinate <=> 5-Amino-1-(5-Phospho-D-ribosyl)imidazole-4-carboxamide + Fumarate | cytosol | 4.3.2.2 | NNCKHBMJ_02104 or NNCKHBMJ_02867 | -
Adenylsuccinate lyase | N6-(1,2-Dicarboxyethyl)-AMP <=> AMP + Fumarate | cytosol | 4.3.2.2 | NNCKHBMJ_02104 or NNCKHBMJ_02867 | -
Pseudouridine kinase | ATP + Pseudouridine => ADP + H+ + Pseudouridine 5 phosphate | cytosol | - | NNCKHBMJ_01903 | -
YUMP synthetase | Alpha-D-Ribose 5-phosphate + Uracil <=> H2O + Pseudouridine 5 phosphate | cytosol | - | NNCKHBMJ_01902 or NNCKHBMJ_02541 or (NNCKHBMJ_02052 and NNCKHBMJ_02541) or (NNCKHBMJ_00475 and NNCKHBMJ_01930 and NNCKHBMJ_02400) | -
Adenylosuccinate synthase | L-Aspartate + GTP + IMP => N6-(1,2-Dicarboxyethyl)-AMP + GDP + 2 H+ + Phosphate | cytosol | 6.3.4.4 | NNCKHBMJ_03754 | -
GMP reductase | GMP + 2 H+ + NADPH => IMP + NADP+ + Ammonium | cytosol | 1.7.1.7 | NNCKHBMJ_03402 | -
IMP dehydrogenase | H2O + IMP + NAD+ => H+ + NADH + Xanthosine 5'-phosphate | cytosol | 1.1.1.205 | NNCKHBMJ_04055 | -
GMP synthase | ATP + Ammonium + Xanthosine 5'-phosphate => AMP + GMP + 2 H+ + Diphosphate | cytosol | 6.3.5.2 | NNCKHBMJ_04056 or NNCKHBMJ_04124 | -
GMP synthase | ATP + L-Glutamine + H2O + Xanthosine 5'-phosphate => AMP + L-Glutamate + GMP + 2 H+ + Diphosphate | cytosol | 6.3.5.2 | NNCKHBMJ_04056 or NNCKHBMJ_04124 | -

Subsystem: Purine and Pyrimidine Biosynthesis